Diacylglycerol kinase gamma (gene DGKG, UniProt P49619, HMDBP00225, locus 3q27.2-q27.3); also called DAG kinase gamma, DGK-gamma, Diglyceride kinase gamma (part 12 of 13)

Organism: Homo sapiens

Associated metabolites:
PA(6 keto-PGF1alpha/24:1(15Z)); PA(6 keto-PGF1alpha/2:0); PA(6 keto-PGF1alpha/8:0); PA(6 keto-PGF1alpha/a-13:0); PA(6 keto-PGF1alpha/a-15:0); PA(6 keto-PGF1alpha/a-17:0); PA(6 keto-PGF1alpha/a-21:0); PA(6 keto-PGF1alpha/a-25:0); PA(6 keto-PGF1alpha/i-12:0); PA(6 keto-PGF1alpha/i-13:0); PA(6 keto-PGF1alpha/i-14:0); PA(6 keto-PGF1alpha/i-15:0); PA(6 keto-PGF1alpha/i-16:0); PA(6 keto-PGF1alpha/i-17:0); PA(6 keto-PGF1alpha/i-18:0); PA(6 keto-PGF1alpha/i-19:0); PA(6 keto-PGF1alpha/i-20:0); PA(6 keto-PGF1alpha/i-21:0); PA(6 keto-PGF1alpha/i-22:0); PA(6 keto-PGF1alpha/i-24:0); PA(6 keto-PGF1alpha/P-16:0); PA(8:0/10:0); PA(8:0/12:0); PA(8:0/13:0); PA(8:0/14:0); PA(8:0/15:0); PA(8:0/16:0); PA(8:0/17:0); PA(8:0/18:0); PA(8:0/18:1(12Z)-2OH(9,10)); PA(8:0/18:1(12Z)-O(9S,10R)); PA(8:0/18:1(9Z)-O(12,13)); PA(8:0/18:2(10E,12Z)+=O(9)); PA(8:0/18:2(9Z,11E)+=O(13)); PA(8:0/18:3(10,12,15)-OH(9)); PA(8:0/18:3(9,11,15)-OH(13)); PA(8:0/19:0); PA(8:0/20:0); PA(8:0/20:3(5Z,11Z,14Z)-O(8,9)); PA(8:0/20:3(5Z,8Z,11Z)-O(14R,15S)); PA(8:0/20:3(5Z,8Z,14Z)-O(11S,12R)); PA(8:0/20:3(6,8,11)-OH(5)); PA(8:0/20:3(8Z,11Z,14Z)-2OH(5,6)); PA(8:0/20:3(8Z,11Z,14Z)-O(5,6)); PA(8:0/20:4(5E,8Z,12Z,14Z)-OH(11R)); PA(8:0/20:4(5Z,7E,11Z,14Z)-OH(9)); PA(8:0/20:4(5Z,8Z,10E,14Z)-OH(12S)); PA(8:0/20:4(5Z,8Z,11Z,13E)+=O(15)); PA(8:0/20:4(5Z,8Z,11Z,13E)-OH(15S)); PA(8:0/20:4(5Z,8Z,11Z,14Z)-OH(16R)); PA(8:0/20:4(5Z,8Z,11Z,14Z)-OH(17)); PA(8:0/20:4(5Z,8Z,11Z,14Z)-OH(18R)); PA(8:0/20:4(5Z,8Z,11Z,14Z)-OH(19S)); PA(8:0/20:4(5Z,8Z,11Z,14Z)-OH(20)); PA(8:0/20:4(6E,8Z,11Z,13E)-2OH(5S,15S)); PA(8:0/20:4(6E,8Z,11Z,14Z)+=O(5)); PA(8:0/20:4(6E,8Z,11Z,14Z)-OH(5S)); PA(8:0/20:4(6Z,8E,10E,14Z)-2OH(5S,12R)); PA(8:0/20:4(7E,9E,11Z,13E)-3OH(5S,6R,15S)); PA(8:0/20:4(8Z,11Z,14Z,17Z)-2OH(5S,6R)); PA(8:0/20:5(5Z,8Z,10E,14Z,17Z)-OH(12)); PA(8:0/20:5(5Z,8Z,11Z,14Z,16E)-OH(18)); PA(8:0/20:5(5Z,8Z,11Z,14Z,16E)-OH(18R)); PA(8:0/20:5(6E,8Z,11Z,14Z,17Z)-OH(5)); PA(8:0/20:5(7Z,9Z,11E,13E,17Z)-3OH(5,6,15)); PA(8:0/21:0); PA(8:0/22:0); PA(8:0/22:5(4Z,7Z,10Z,13Z,19Z)-O(16,17)); PA(8:0/22:6(4Z,7Z,10Z,12E,16Z,19Z)-OH(14)); PA(8:0/22:6(4Z,7Z,10Z,13E,15E,19Z)-OH(17)); PA(8:0/22:6(4Z,7Z,11E,13Z,15E,19Z)-2OH(10S,17)); PA(8:0/22:6(4Z,8Z,10Z,13Z,16Z,19Z)-OH(7)); PA(8:0/22:6(5Z,7Z,10Z,13Z,16Z,19Z)-OH(4)); PA(8:0/22:6(5Z,8E,10Z,13Z,15E,19Z)-2OH(7S, 17S)); PA(8:0/5-iso PGF2VI); PA(8:0/6 keto-PGF1alpha); PA(8:0/8:0); PA(8:0/a-13:0); PA(8:0/a-15:0); PA(8:0/a-17:0); PA(8:0/a-21:0); PA(8:0/a-25:0); PA(8:0/i-12:0); PA(8:0/i-13:0); PA(8:0/i-14:0); PA(8:0/i-15:0); PA(8:0/i-16:0); PA(8:0/i-17:0); PA(8:0/i-18:0); PA(8:0/i-19:0); PA(8:0/i-20:0); PA(8:0/i-21:0); PA(8:0/i-22:0); PA(8:0/i-24:0); PA(8:0/LTE4); PA(8:0/PGD1); PA(8:0/PGD2); PA(8:0/PGE1); PA(8:0/PGE2); PA(8:0/PGF1alpha); PA(8:0/PGF2alpha); PA(8:0/PGJ2); PA(8:0/TXB2); PA(a-13:0/18:1(12Z)-2OH(9,10)); PA(a-13:0/18:1(12Z)-O(9S,10R)); PA(a-13:0/18:1(9Z)-O(12,13)); PA(a-13:0/18:2(10E,12Z)+=O(9)); PA(a-13:0/18:2(9Z,11E)+=O(13)); PA(a-13:0/18:2(9Z,11Z)); PA(a-13:0/18:3(10,12,15)-OH(9)); PA(a-13:0/18:3(9,11,15)-OH(13)); PA(a-13:0/20:3(5Z,11Z,14Z)-O(8,9)); PA(a-13:0/20:3(5Z,8Z,11Z)-O(14R,15S)); PA(a-13:0/20:3(5Z,8Z,14Z)-O(11S,12R)); PA(a-13:0/20:3(6,8,11)-OH(5)); PA(a-13:0/20:3(8Z,11Z,14Z)-2OH(5,6)); PA(a-13:0/20:3(8Z,11Z,14Z)-O(5,6)); PA(a-13:0/20:4(5E,8Z,12Z,14Z)-OH(11R)); PA(a-13:0/20:4(5Z,7E,11Z,14Z)-OH(9)); PA(a-13:0/20:4(5Z,8Z,10E,14Z)-OH(12S)); PA(a-13:0/20:4(5Z,8Z,11Z,13E)+=O(15)); PA(a-13:0/20:4(5Z,8Z,11Z,13E)-OH(15S)); PA(a-13:0/20:4(5Z,8Z,11Z,14Z)-OH(16R)); PA(a-13:0/20:4(5Z,8Z,11Z,14Z)-OH(17)); PA(a-13:0/20:4(5Z,8Z,11Z,14Z)-OH(18R)); PA(a-13:0/20:4(5Z,8Z,11Z,14Z)-OH(19S)); PA(a-13:0/20:4(5Z,8Z,11Z,14Z)-OH(20)); PA(a-13:0/20:4(6E,8Z,11Z,13E)-2OH(5S,15S)); PA(a-13:0/20:4(6E,8Z,11Z,14Z)+=O(5)); PA(a-13:0/20:4(6E,8Z,11Z,14Z)-OH(5S)); PA(a-13:0/20:4(6Z,8E,10E,14Z)-2OH(5S,12R)); PA(a-13:0/20:4(7E,9E,11Z,13E)-3OH(5S,6R,15S)); PA(a-13:0/20:4(8Z,11Z,14Z,17Z)-2OH(5S,6R)); PA(a-13:0/20:5(5Z,8Z,10E,14Z,17Z)-OH(12)); PA(a-13:0/20:5(5Z,8Z,11Z,14Z,16E)-OH(18)); PA(a-13:0/20:5(5Z,8Z,11Z,14Z,16E)-OH(18R)); PA(a-13:0/20:5(6E,8Z,11Z,14Z,17Z)-OH(5)); PA(a-13:0/20:5(7Z,9Z,11E,13E,17Z)-3OH(5,6,15)); PA(a-13:0/22:5(4Z,7Z,10Z,13Z,19Z)-O(16,17)); PA(a-13:0/22:6(4Z,7Z,10Z,12E,16Z,19Z)-OH(14)); PA(a-13:0/22:6(4Z,7Z,10Z,13E,15E,19Z)-OH(17)); PA(a-13:0/22:6(4Z,7Z,11E,13Z,15E,19Z)-2OH(10S,17)); PA(a-13:0/22:6(4Z,8Z,10Z,13Z,16Z,19Z)-OH(7)); PA(a-13:0/22:6(5Z,7Z,10Z,13Z,16Z,19Z)-OH(4)); PA(a-13:0/22:6(5Z,8E,10Z,13Z,15E,19Z)-2OH(7S, 17S)); PA(a-13:0/5-iso PGF2VI); PA(a-13:0/6 keto-PGF1alpha); PA(a-13:0/a-13:0); PA(a-13:0/a-15:0); PA(a-13:0/a-17:0); PA(a-13:0/a-21:0); PA(a-13:0/a-25:0); PA(a-13:0/i-12:0); PA(a-13:0/i-13:0); PA(a-13:0/i-14:0); PA(a-13:0/i-15:0); PA(a-13:0/i-16:0); PA(a-13:0/i-17:0); PA(a-13:0/i-18:0); PA(a-13:0/i-19:0); PA(a-13:0/i-20:0); PA(a-13:0/i-21:0); PA(a-13:0/i-22:0); PA(a-13:0/i-24:0); PA(a-13:0/LTE4); PA(a-13:0/PGD1); PA(a-13:0/PGD2); PA(a-13:0/PGE1); PA(a-13:0/PGE2); PA(a-13:0/PGF1alpha); PA(a-13:0/PGF2alpha); PA(a-13:0/PGJ2); PA(a-13:0/TXB2); PA(a-15:0/18:1(12Z)-2OH(9,10)); PA(a-15:0/18:1(12Z)-O(9S,10R)); PA(a-15:0/18:1(9Z)-O(12,13)); PA(a-15:0/18:2(10E,12Z)+=O(9)); PA(a-15:0/18:2(9Z,11E)+=O(13)); PA(a-15:0/18:3(10,12,15)-OH(9)); PA(a-15:0/18:3(9,11,15)-OH(13)); PA(a-15:0/20:3(5Z,11Z,14Z)-O(8,9)); PA(a-15:0/20:3(5Z,8Z,11Z)-O(14R,15S)); PA(a-15:0/20:3(5Z,8Z,14Z)-O(11S,12R)); PA(a-15:0/20:3(6,8,11)-OH(5)); PA(a-15:0/20:3(8Z,11Z,14Z)-2OH(5,6)); PA(a-15:0/20:3(8Z,11Z,14Z)-O(5,6)); PA(a-15:0/20:4(5E,8Z,12Z,14Z)-OH(11R)); PA(a-15:0/20:4(5Z,7E,11Z,14Z)-OH(9)); PA(a-15:0/20:4(5Z,8Z,10E,14Z)-OH(12S)); PA(a-15:0/20:4(5Z,8Z,11Z,13E)+=O(15)); PA(a-15:0/20:4(5Z,8Z,11Z,13E)-OH(15S)); PA(a-15:0/20:4(5Z,8Z,11Z,14Z)-OH(16R)); PA(a-15:0/20:4(5Z,8Z,11Z,14Z)-OH(17)); PA(a-15:0/20:4(5Z,8Z,11Z,14Z)-OH(18R)); PA(a-15:0/20:4(5Z,8Z,11Z,14Z)-OH(19S)); PA(a-15:0/20:4(5Z,8Z,11Z,14Z)-OH(20)); PA(a-15:0/20:4(6E,8Z,11Z,13E)-2OH(5S,15S)); PA(a-15:0/20:4(6E,8Z,11Z,14Z)+=O(5)); PA(a-15:0/20:4(6E,8Z,11Z,14Z)-OH(5S)); PA(a-15:0/20:4(6Z,8E,10E,14Z)-2OH(5S,12R)); PA(a-15:0/20:4(7E,9E,11Z,13E)-3OH(5S,6R,15S)); PA(a-15:0/20:4(8Z,11Z,14Z,17Z)-2OH(5S,6R)); PA(a-15:0/20:5(5Z,8Z,10E,14Z,17Z)-OH(12)); PA(a-15:0/20:5(5Z,8Z,11Z,14Z,16E)-OH(18)); PA(a-15:0/20:5(5Z,8Z,11Z,14Z,16E)-OH(18R)); PA(a-15:0/20:5(6E,8Z,11Z,14Z,17Z)-OH(5)); PA(a-15:0/20:5(7Z,9Z,11E,13E,17Z)-3OH(5,6,15)); PA(a-15:0/22:5(4Z,7Z,10Z,13Z,19Z)-O(16,17)); PA(a-15:0/22:6(4Z,7Z,10Z,12E,16Z,19Z)-OH(14)); PA(a-15:0/22:6(4Z,7Z,10Z,13E,15E,19Z)-OH(17)); PA(a-15:0/22:6(4Z,7Z,11E,13Z,15E,19Z)-2OH(10S,17)); PA(a-15:0/22:6(4Z,8Z,10Z,13Z,16Z,19Z)-OH(7)); PA(a-15:0/22:6(5Z,7Z,10Z,13Z,16Z,19Z)-OH(4)); PA(a-15:0/22:6(5Z,8E,10Z,13Z,15E,19Z)-2OH(7S, 17S)); PA(a-15:0/5-iso PGF2VI); PA(a-15:0/6 keto-PGF1alpha); PA(a-15:0/LTE4); PA(a-15:0/PGD1); PA(a-15:0/PGD2); PA(a-15:0/PGE1); PA(a-15:0/PGE2); PA(a-15:0/PGF1alpha); PA(a-15:0/PGF2alpha); PA(a-15:0/PGJ2); PA(a-15:0/TXB2); PA(a-17:0/18:1(12Z)-2OH(9,10)); PA(a-17:0/18:1(12Z)-O(9S,10R)); PA(a-17:0/18:1(9Z)-O(12,13)); PA(a-17:0/18:2(10E,12Z)+=O(9)); PA(a-17:0/18:2(9Z,11E)+=O(13)); PA(a-17:0/18:3(10,12,15)-OH(9)); PA(a-17:0/18:3(9,11,15)-OH(13)); PA(a-17:0/20:3(5Z,11Z,14Z)-O(8,9)); PA(a-17:0/20:3(5Z,8Z,11Z)-O(14R,15S)); PA(a-17:0/20:3(5Z,8Z,14Z)-O(11S,12R)); PA(a-17:0/20:3(6,8,11)-OH(5)); PA(a-17:0/20:3(8Z,11Z,14Z)-2OH(5,6)); PA(a-17:0/20:3(8Z,11Z,14Z)-O(5,6)); PA(a-17:0/20:4(5E,8Z,12Z,14Z)-OH(11R)); PA(a-17:0/20:4(5Z,7E,11Z,14Z)-OH(9)); PA(a-17:0/20:4(5Z,8Z,10E,14Z)-OH(12S)); PA(a-17:0/20:4(5Z,8Z,11Z,13E)+=O(15)); PA(a-17:0/20:4(5Z,8Z,11Z,13E)-OH(15S)); PA(a-17:0/20:4(5Z,8Z,11Z,14Z)-OH(16R)); PA(a-17:0/20:4(5Z,8Z,11Z,14Z)-OH(17)); PA(a-17:0/20:4(5Z,8Z,11Z,14Z)-OH(18R)); PA(a-17:0/20:4(5Z,8Z,11Z,14Z)-OH(19S)); PA(a-17:0/20:4(5Z,8Z,11Z,14Z)-OH(20)); PA(a-17:0/20:4(6E,8Z,11Z,13E)-2OH(5S,15S)); PA(a-17:0/20:4(6E,8Z,11Z,14Z)+=O(5)); PA(a-17:0/20:4(6E,8Z,11Z,14Z)-OH(5S)); PA(a-17:0/20:4(6Z,8E,10E,14Z)-2OH(5S,12R)); PA(a-17:0/20:4(7E,9E,11Z,13E)-3OH(5S,6R,15S)); PA(a-17:0/20:4(8Z,11Z,14Z,17Z)-2OH(5S,6R)); PA(a-17:0/20:5(5Z,8Z,10E,14Z,17Z)-OH(12)); PA(a-17:0/20:5(5Z,8Z,11Z,14Z,16E)-OH(18)); PA(a-17:0/20:5(5Z,8Z,11Z,14Z,16E)-OH(18R)); PA(a-17:0/20:5(6E,8Z,11Z,14Z,17Z)-OH(5)); PA(a-17:0/20:5(7Z,9Z,11E,13E,17Z)-3OH(5,6,15)); PA(a-17:0/22:5(4Z,7Z,10Z,13Z,19Z)-O(16,17)); PA(a-17:0/22:6(4Z,7Z,10Z,12E,16Z,19Z)-OH(14)); PA(a-17:0/22:6(4Z,7Z,10Z,13E,15E,19Z)-OH(17)); PA(a-17:0/22:6(4Z,7Z,11E,13Z,15E,19Z)-2OH(10S,17)); PA(a-17:0/22:6(4Z,8Z,10Z,13Z,16Z,19Z)-OH(7)); PA(a-17:0/22:6(5Z,7Z,10Z,13Z,16Z,19Z)-OH(4)); PA(a-17:0/22:6(5Z,8E,10Z,13Z,15E,19Z)-2OH(7S, 17S)); PA(a-17:0/5-iso PGF2VI); PA(a-17:0/6 keto-PGF1alpha); PA(a-17:0/LTE4); PA(a-17:0/PGD1); PA(a-17:0/PGD2); PA(a-17:0/PGE1); PA(a-17:0/PGE2); PA(a-17:0/PGF1alpha); PA(a-17:0/PGF2alpha); PA(a-17:0/PGJ2); PA(a-17:0/TXB2); PA(a-21:0/10:0); PA(a-21:0/12:0); PA(a-21:0/13:0); PA(a-21:0/14:0); PA(a-21:0/15:0); PA(a-21:0/16:0); PA(a-21:0/17:0); PA(a-21:0/18:0); PA(a-21:0/18:1(12Z)-2OH(9,10)); PA(a-21:0/18:1(12Z)-O(9S,10R)); PA(a-21:0/18:1(9Z)-O(12,13)); PA(a-21:0/18:2(10E,12Z)+=O(9)); PA(a-21:0/18:2(9Z,11E)+=O(13)); PA(a-21:0/18:3(10,12,15)-OH(9)); PA(a-21:0/18:3(9,11,15)-OH(13)); PA(a-21:0/19:0); PA(a-21:0/20:0); PA(a-21:0/20:3(5Z,11Z,14Z)-O(8,9)); PA(a-21:0/20:3(5Z,8Z,11Z)-O(14R,15S)); PA(a-21:0/20:3(5Z,8Z,14Z)-O(11S,12R)); PA(a-21:0/20:3(6,8,11)-OH(5)); PA(a-21:0/20:3(8Z,11Z,14Z)-2OH(5,6)); PA(a-21:0/20:3(8Z,11Z,14Z)-O(5,6)); PA(a-21:0/20:4(5E,8Z,12Z,14Z)-OH(11R)); PA(a-21:0/20:4(5Z,7E,11Z,14Z)-OH(9)); PA(a-21:0/20:4(5Z,8Z,10E,14Z)-OH(12S)); PA(a-21:0/20:4(5Z,8Z,11Z,13E)+=O(15)); PA(a-21:0/20:4(5Z,8Z,11Z,13E)-OH(15S)); PA(a-21:0/20:4(5Z,8Z,11Z,14Z)-OH(16R)); PA(a-21:0/20:4(5Z,8Z,11Z,14Z)-OH(17)); PA(a-21:0/20:4(5Z,8Z,11Z,14Z)-OH(18R)); PA(a-21:0/20:4(5Z,8Z,11Z,14Z)-OH(19S)); PA(a-21:0/20:4(5Z,8Z,11Z,14Z)-OH(20)); PA(a-21:0/20:4(6E,8Z,11Z,13E)-2OH(5S,15S)); PA(a-21:0/20:4(6E,8Z,11Z,14Z)+=O(5)); PA(a-21:0/20:4(6E,8Z,11Z,14Z)-OH(5S)); PA(a-21:0/20:4(6Z,8E,10E,14Z)-2OH(5S,12R)); PA(a-21:0/20:4(7E,9E,11Z,13E)-3OH(5S,6R,15S)); PA(a-21:0/20:4(8Z,11Z,14Z,17Z)-2OH(5S,6R)); PA(a-21:0/20:5(5Z,8Z,10E,14Z,17Z)-OH(12)); PA(a-21:0/20:5(5Z,8Z,11Z,14Z,16E)-OH(18)); PA(a-21:0/20:5(5Z,8Z,11Z,14Z,16E)-OH(18R)); PA(a-21:0/20:5(6E,8Z,11Z,14Z,17Z)-OH(5)); PA(a-21:0/20:5(7Z,9Z,11E,13E,17Z)-3OH(5,6,15)); PA(a-21:0/21:0); PA(a-21:0/22:0); PA(a-21:0/22:5(4Z,7Z,10Z,13Z,19Z)-O(16,17)); PA(a-21:0/22:6(4Z,7Z,10Z,12E,16Z,19Z)-OH(14)); PA(a-21:0/22:6(4Z,7Z,10Z,13E,15E,19Z)-OH(17)); PA(a-21:0/22:6(4Z,7Z,11E,13Z,15E,19Z)-2OH(10S,17)); PA(a-21:0/22:6(4Z,8Z,10Z,13Z,16Z,19Z)-OH(7)); PA(a-21:0/22:6(5Z,7Z,10Z,13Z,16Z,19Z)-OH(4)); PA(a-21:0/22:6(5Z,8E,10Z,13Z,15E,19Z)-2OH(7S, 17S)); PA(a-21:0/5-iso PGF2VI); PA(a-21:0/6 keto-PGF1alpha); PA(a-21:0/8:0); PA(a-21:0/a-13:0); PA(a-21:0/a-15:0); PA(a-21:0/a-17:0); PA(a-21:0/a-21:0); PA(a-21:0/a-25:0); PA(a-21:0/i-12:0); PA(a-21:0/i-13:0); PA(a-21:0/i-14:0); PA(a-21:0/i-15:0); PA(a-21:0/i-16:0); PA(a-21:0/i-17:0); PA(a-21:0/i-18:0); PA(a-21:0/i-19:0); PA(a-21:0/i-20:0); PA(a-21:0/i-21:0); PA(a-21:0/i-22:0); PA(a-21:0/i-24:0); PA(a-21:0/LTE4); PA(a-21:0/PGD1); PA(a-21:0/PGD2); PA(a-21:0/PGE1); PA(a-21:0/PGE2); PA(a-21:0/PGF1alpha); PA(a-21:0/PGF2alpha); PA(a-21:0/PGJ2); PA(a-21:0/TXB2); PA(a-25:0/10:0); PA(a-25:0/12:0); PA(a-25:0/13:0); PA(a-25:0/14:0); PA(a-25:0/15:0); PA(a-25:0/16:0); PA(a-25:0/17:0); PA(a-25:0/18:0); PA(a-25:0/18:1(12Z)-2OH(9,10)); PA(a-25:0/18:1(12Z)-O(9S,10R)); PA(a-25:0/18:1(9Z)-O(12,13)); PA(a-25:0/18:2(10E,12Z)+=O(9)); PA(a-25:0/18:2(9Z,11E)+=O(13)); PA(a-25:0/18:3(10,12,15)-OH(9)); PA(a-25:0/18:3(9,11,15)-OH(13)); PA(a-25:0/19:0); PA(a-25:0/20:0); PA(a-25:0/20:3(5Z,11Z,14Z)-O(8,9)); PA(a-25:0/20:3(5Z,8Z,11Z)-O(14R,15S)); PA(a-25:0/20:3(5Z,8Z,14Z)-O(11S,12R)); PA(a-25:0/20:3(6,8,11)-OH(5)); PA(a-25:0/20:3(8Z,11Z,14Z)-2OH(5,6)); PA(a-25:0/20:3(8Z,11Z,14Z)-O(5,6)); PA(a-25:0/20:4(5E,8Z,12Z,14Z)-OH(11R)); PA(a-25:0/20:4(5Z,7E,11Z,14Z)-OH(9)); PA(a-25:0/20:4(5Z,8Z,10E,14Z)-OH(12S)); PA(a-25:0/20:4(5Z,8Z,11Z,13E)+=O(15)); PA(a-25:0/20:4(5Z,8Z,11Z,13E)-OH(15S)); PA(a-25:0/20:4(5Z,8Z,11Z,14Z)-OH(16R)); PA(a-25:0/20:4(5Z,8Z,11Z,14Z)-OH(17)); PA(a-25:0/20:4(5Z,8Z,11Z,14Z)-OH(18R)); PA(a-25:0/20:4(5Z,8Z,11Z,14Z)-OH(19S)); PA(a-25:0/20:4(5Z,8Z,11Z,14Z)-OH(20)); PA(a-25:0/20:4(6E,8Z,11Z,13E)-2OH(5S,15S)); PA(a-25:0/20:4(6E,8Z,11Z,14Z)+=O(5)); PA(a-25:0/20:4(6E,8Z,11Z,14Z)-OH(5S)); PA(a-25:0/20:4(6Z,8E,10E,14Z)-2OH(5S,12R)); PA(a-25:0/20:4(7E,9E,11Z,13E)-3OH(5S,6R,15S)); PA(a-25:0/20:4(8Z,11Z,14Z,17Z)-2OH(5S,6R)); PA(a-25:0/20:5(5Z,8Z,10E,14Z,17Z)-OH(12)); PA(a-25:0/20:5(5Z,8Z,11Z,14Z,16E)-OH(18)); PA(a-25:0/20:5(5Z,8Z,11Z,14Z,16E)-OH(18R)); PA(a-25:0/20:5(6E,8Z,11Z,14Z,17Z)-OH(5)); PA(a-25:0/20:5(7Z,9Z,11E,13E,17Z)-3OH(5,6,15)); PA(a-25:0/21:0); PA(a-25:0/22:0); PA(a-25:0/22:5(4Z,7Z,10Z,13Z,19Z)-O(16,17)); PA(a-25:0/22:6(4Z,7Z,10Z,12E,16Z,19Z)-OH(14)); PA(a-25:0/22:6(4Z,7Z,10Z,13E,15E,19Z)-OH(17)); PA(a-25:0/22:6(4Z,7Z,11E,13Z,15E,19Z)-2OH(10S,17)); PA(a-25:0/22:6(4Z,8Z,10Z,13Z,16Z,19Z)-OH(7)); PA(a-25:0/22:6(5Z,7Z,10Z,13Z,16Z,19Z)-OH(4)); PA(a-25:0/22:6(5Z,8E,10Z,13Z,15E,19Z)-2OH(7S, 17S)); PA(a-25:0/5-iso PGF2VI); PA(a-25:0/6 keto-PGF1alpha); PA(a-25:0/8:0); PA(a-25:0/a-13:0); PA(a-25:0/a-15:0); PA(a-25:0/a-17:0); PA(a-25:0/a-21:0); PA(a-25:0/a-25:0); PA(a-25:0/i-12:0); PA(a-25:0/i-13:0); PA(a-25:0/i-14:0); PA(a-25:0/i-15:0); PA(a-25:0/i-16:0); PA(a-25:0/i-17:0); PA(a-25:0/i-18:0); PA(a-25:0/i-19:0); PA(a-25:0/i-20:0); PA(a-25:0/i-21:0); PA(a-25:0/i-22:0); PA(a-25:0/i-24:0); PA(a-25:0/LTE4); PA(a-25:0/PGD1); PA(a-25:0/PGD2); PA(a-25:0/PGE1); PA(a-25:0/PGE2); PA(a-25:0/PGF1alpha); PA(a-25:0/PGF2alpha); PA(a-25:0/PGJ2); PA(a-25:0/TXB2); PA(i-12:0/18:1(12Z)-2OH(9,10)); PA(i-12:0/18:1(12Z)-O(9S,10R)); PA(i-12:0/18:1(9Z)-O(12,13)); PA(i-12:0/18:2(10E,12Z)+=O(9)); PA(i-12:0/18:2(9Z,11E)+=O(13)); PA(i-12:0/18:2(9Z,11Z)); PA(i-12:0/18:3(10,12,15)-OH(9)); PA(i-12:0/18:3(9,11,15)-OH(13)); PA(i-12:0/20:3(5Z,11Z,14Z)-O(8,9)); PA(i-12:0/20:3(5Z,8Z,11Z)-O(14R,15S)); PA(i-12:0/20:3(5Z,8Z,14Z)-O(11S,12R)); PA(i-12:0/20:3(6,8,11)-OH(5)); PA(i-12:0/20:3(8Z,11Z,14Z)-2OH(5,6)); PA(i-12:0/20:3(8Z,11Z,14Z)-O(5,6)); PA(i-12:0/20:4(5E,8Z,12Z,14Z)-OH(11R)); PA(i-12:0/20:4(5Z,7E,11Z,14Z)-OH(9)); PA(i-12:0/20:4(5Z,8Z,10E,14Z)-OH(12S)); PA(i-12:0/20:4(5Z,8Z,11Z,13E)+=O(15)); PA(i-12:0/20:4(5Z,8Z,11Z,13E)-OH(15S)); PA(i-12:0/20:4(5Z,8Z,11Z,14Z)-OH(16R)); PA(i-12:0/20:4(5Z,8Z,11Z,14Z)-OH(17)); PA(i-12:0/20:4(5Z,8Z,11Z,14Z)-OH(18R)); PA(i-12:0/20:4(5Z,8Z,11Z,14Z)-OH(19S)); PA(i-12:0/20:4(5Z,8Z,11Z,14Z)-OH(20)); PA(i-12:0/20:4(6E,8Z,11Z,13E)-2OH(5S,15S)); PA(i-12:0/20:4(6E,8Z,11Z,14Z)+=O(5)); PA(i-12:0/20:4(6E,8Z,11Z,14Z)-OH(5S)); PA(i-12:0/20:4(6Z,8E,10E,14Z)-2OH(5S,12R)); PA(i-12:0/20:4(7E,9E,11Z,13E)-3OH(5S,6R,15S)); PA(i-12:0/20:4(8Z,11Z,14Z,17Z)-2OH(5S,6R)); PA(i-12:0/20:5(5Z,8Z,10E,14Z,17Z)-OH(12)); PA(i-12:0/20:5(5Z,8Z,11Z,14Z,16E)-OH(18)); PA(i-12:0/20:5(5Z,8Z,11Z,14Z,16E)-OH(18R)); PA(i-12:0/20:5(6E,8Z,11Z,14Z,17Z)-OH(5)); PA(i-12:0/20:5(7Z,9Z,11E,13E,17Z)-3OH(5,6,15)); PA(i-12:0/22:5(4Z,7Z,10Z,13Z,19Z)-O(16,17)); PA(i-12:0/22:6(4Z,7Z,10Z,12E,16Z,19Z)-OH(14)); PA(i-12:0/22:6(4Z,7Z,10Z,13E,15E,19Z)-OH(17)); PA(i-12:0/22:6(4Z,7Z,11E,13Z,15E,19Z)-2OH(10S,17)); PA(i-12:0/22:6(4Z,8Z,10Z,13Z,16Z,19Z)-OH(7)); PA(i-12:0/22:6(5Z,7Z,10Z,13Z,16Z,19Z)-OH(4)); PA(i-12:0/22:6(5Z,8E,10Z,13Z,15E,19Z)-2OH(7S, 17S)); PA(i-12:0/5-iso PGF2VI); PA(i-12:0/6 keto-PGF1alpha); PA(i-12:0/a-13:0); PA(i-12:0/a-15:0); PA(i-12:0/a-17:0); PA(i-12:0/a-21:0); PA(i-12:0/a-25:0); PA(i-12:0/i-12:0); PA(i-12:0/i-13:0); PA(i-12:0/i-14:0); PA(i-12:0/i-15:0); PA(i-12:0/i-16:0); PA(i-12:0/i-17:0); PA(i-12:0/i-18:0); PA(i-12:0/i-19:0); PA(i-12:0/i-20:0); PA(i-12:0/i-21:0); PA(i-12:0/i-22:0); PA(i-12:0/i-24:0); PA(i-12:0/LTE4); PA(i-12:0/PGD1); PA(i-12:0/PGD2); PA(i-12:0/PGE1); PA(i-12:0/PGE2); PA(i-12:0/PGF1alpha); PA(i-12:0/PGF2alpha); PA(i-12:0/PGJ2); PA(i-12:0/TXB2); PA(i-13:0/18:1(12Z)-2OH(9,10)); PA(i-13:0/18:1(12Z)-O(9S,10R)); PA(i-13:0/18:1(9Z)-O(12,13)); PA(i-13:0/18:2(10E,12Z)+=O(9)); PA(i-13:0/18:2(9Z,11E)+=O(13)); PA(i-13:0/18:2(9Z,11Z)); PA(i-13:0/18:3(10,12,15)-OH(9)); PA(i-13:0/18:3(9,11,15)-OH(13)); PA(i-13:0/20:3(5Z,11Z,14Z)-O(8,9)); PA(i-13:0/20:3(5Z,8Z,11Z)-O(14R,15S)); PA(i-13:0/20:3(5Z,8Z,14Z)-O(11S,12R)); PA(i-13:0/20:3(6,8,11)-OH(5)); PA(i-13:0/20:3(8Z,11Z,14Z)-2OH(5,6)); PA(i-13:0/20:3(8Z,11Z,14Z)-O(5,6)); PA(i-13:0/20:4(5E,8Z,12Z,14Z)-OH(11R)); PA(i-13:0/20:4(5Z,7E,11Z,14Z)-OH(9)); PA(i-13:0/20:4(5Z,8Z,10E,14Z)-OH(12S)); PA(i-13:0/20:4(5Z,8Z,11Z,13E)+=O(15)); PA(i-13:0/20:4(5Z,8Z,11Z,13E)-OH(15S)); PA(i-13:0/20:4(5Z,8Z,11Z,14Z)-OH(16R)); PA(i-13:0/20:4(5Z,8Z,11Z,14Z)-OH(17)); PA(i-13:0/20:4(5Z,8Z,11Z,14Z)-OH(18R)); PA(i-13:0/20:4(5Z,8Z,11Z,14Z)-OH(19S)); PA(i-13:0/20:4(5Z,8Z,11Z,14Z)-OH(20)); PA(i-13:0/20:4(6E,8Z,11Z,13E)-2OH(5S,15S)); PA(i-13:0/20:4(6E,8Z,11Z,14Z)+=O(5)); PA(i-13:0/20:4(6E,8Z,11Z,14Z)-OH(5S)); PA(i-13:0/20:4(6Z,8E,10E,14Z)-2OH(5S,12R)); PA(i-13:0/20:4(7E,9E,11Z,13E)-3OH(5S,6R,15S)); PA(i-13:0/20:4(8Z,11Z,14Z,17Z)-2OH(5S,6R)); PA(i-13:0/20:5(7Z,9Z,11E,13E,17Z)-3OH(5,6,15)); PA(i-13:0/22:5(4Z,7Z,10Z,13Z,19Z)-O(16,17)); PA(i-13:0/22:6(4Z,7Z,10Z,12E,16Z,19Z)-OH(14)); PA(i-13:0/22:6(4Z,7Z,10Z,13E,15E,19Z)-OH(17)); PA(i-13:0/22:6(4Z,7Z,11E,13Z,15E,19Z)-2OH(10S,17)); PA(i-13:0/22:6(4Z,8Z,10Z,13Z,16Z,19Z)-OH(7)); PA(i-13:0/22:6(5Z,7Z,10Z,13Z,16Z,19Z)-OH(4)); PA(i-13:0/22:6(5Z,8E,10Z,13Z,15E,19Z)-2OH(7S, 17S)); PA(i-13:0/5-iso PGF2VI); PA(i-13:0/6 keto-PGF1alpha); PA(i-13:0/a-13:0); PA(i-13:0/a-15:0); PA(i-13:0/a-17:0); PA(i-13:0/a-21:0); PA(i-13:0/a-25:0); PA(i-13:0/i-12:0); PA(i-13:0/i-13:0); PA(i-13:0/i-14:0); PA(i-13:0/i-15:0); PA(i-13:0/i-16:0); PA(i-13:0/i-17:0); PA(i-13:0/i-18:0); PA(i-13:0/i-19:0); PA(i-13:0/i-20:0); PA(i-13:0/i-21:0); PA(i-13:0/i-22:0); PA(i-13:0/i-24:0); PA(i-13:0/LTE4); PA(i-13:0/PGD1); PA(i-13:0/PGD2); PA(i-13:0/PGE1); PA(i-13:0/PGE2); PA(i-13:0/PGF1alpha); PA(i-13:0/PGF2alpha); PA(i-13:0/PGJ2); PA(i-13:0/TXB2); PA(i-14:0/18:1(12Z)-2OH(9,10)); PA(i-14:0/18:1(12Z)-O(9S,10R)); PA(i-14:0/18:1(9Z)-O(12,13)); PA(i-14:0/18:2(10E,12Z)+=O(9)); PA(i-14:0/18:2(9Z,11E)+=O(13)); PA(i-14:0/18:3(10,12,15)-OH(9)); PA(i-14:0/18:3(9,11,15)-OH(13)); PA(i-14:0/20:3(5Z,11Z,14Z)-O(8,9)); PA(i-14:0/20:3(5Z,8Z,11Z)-O(14R,15S)); PA(i-14:0/20:3(5Z,8Z,14Z)-O(11S,12R)); PA(i-14:0/20:3(6,8,11)-OH(5)); PA(i-14:0/20:3(8Z,11Z,14Z)-2OH(5,6)); PA(i-14:0/20:3(8Z,11Z,14Z)-O(5,6)); PA(i-14:0/20:4(5E,8Z,12Z,14Z)-OH(11R)); PA(i-14:0/20:4(5Z,7E,11Z,14Z)-OH(9)); PA(i-14:0/20:4(5Z,8Z,10E,14Z)-OH(12S)); PA(i-14:0/20:4(5Z,8Z,11Z,13E)+=O(15)); PA(i-14:0/20:4(5Z,8Z,11Z,13E)-OH(15S)); PA(i-14:0/20:4(5Z,8Z,11Z,14Z)-OH(16R)); PA(i-14:0/20:4(5Z,8Z,11Z,14Z)-OH(17)); PA(i-14:0/20:4(5Z,8Z,11Z,14Z)-OH(18R)); PA(i-14:0/20:4(5Z,8Z,11Z,14Z)-OH(19S)); PA(i-14:0/20:4(5Z,8Z,11Z,14Z)-OH(20)); PA(i-14:0/20:4(6E,8Z,11Z,13E)-2OH(5S,15S)); PA(i-14:0/20:4(6E,8Z,11Z,14Z)+=O(5)); PA(i-14:0/20:4(6E,8Z,11Z,14Z)-OH(5S)); PA(i-14:0/20:4(6Z,8E,10E,14Z)-2OH(5S,12R)); PA(i-14:0/20:4(7E,9E,11Z,13E)-3OH(5S,6R,15S)); PA(i-14:0/20:4(8Z,11Z,14Z,17Z)-2OH(5S,6R)); PA(i-14:0/20:5(5Z,8Z,10E,14Z,17Z)-OH(12)); PA(i-14:0/20:5(5Z,8Z,11Z,14Z,16E)-OH(18)); PA(i-14:0/20:5(5Z,8Z,11Z,14Z,16E)-OH(18R)); PA(i-14:0/20:5(6E,8Z,11Z,14Z,17Z)-OH(5)); PA(i-14:0/20:5(7Z,9Z,11E,13E,17Z)-3OH(5,6,15)); PA(i-14:0/22:5(4Z,7Z,10Z,13Z,19Z)-O(16,17)); PA(i-14:0/22:6(4Z,7Z,10Z,12E,16Z,19Z)-OH(14)); PA(i-14:0/22:6(4Z,7Z,10Z,13E,15E,19Z)-OH(17)); PA(i-14:0/22:6(4Z,7Z,11E,13Z,15E,19Z)-2OH(10S,17)); PA(i-14:0/22:6(4Z,8Z,10Z,13Z,16Z,19Z)-OH(7)); PA(i-14:0/22:6(5Z,7Z,10Z,13Z,16Z,19Z)-OH(4)); PA(i-14:0/22:6(5Z,8E,10Z,13Z,15E,19Z)-2OH(7S, 17S)); PA(i-14:0/5-iso PGF2VI); PA(i-14:0/6 keto-PGF1alpha); PA(i-14:0/a-13:0); PA(i-14:0/a-15:0); PA(i-14:0/a-17:0); PA(i-14:0/i-12:0); PA(i-14:0/i-13:0); PA(i-14:0/i-14:0); PA(i-14:0/i-15:0); PA(i-14:0/i-16:0); PA(i-14:0/i-17:0); PA(i-14:0/LTE4); PA(i-14:0/PGD1); PA(i-14:0/PGD2); PA(i-14:0/PGE1); PA(i-14:0/PGE2); PA(i-14:0/PGF1alpha); PA(i-14:0/PGF2alpha); PA(i-14:0/PGJ2); PA(i-14:0/TXB2); PA(i-15:0/18:1(12Z)-2OH(9,10)); PA(i-15:0/18:1(12Z)-O(9S,10R)); PA(i-15:0/18:1(9Z)-O(12,13)); PA(i-15:0/18:2(10E,12Z)+=O(9)); PA(i-15:0/18:2(9Z,11E)+=O(13)); PA(i-15:0/18:3(10,12,15)-OH(9)); PA(i-15:0/18:3(9,11,15)-OH(13)); PA(i-15:0/20:3(5Z,11Z,14Z)-O(8,9)); PA(i-15:0/20:3(5Z,8Z,11Z)-O(14R,15S)); PA(i-15:0/20:3(5Z,8Z,14Z)-O(11S,12R)); PA(i-15:0/20:3(6,8,11)-OH(5)); PA(i-15:0/20:3(8Z,11Z,14Z)-2OH(5,6)); PA(i-15:0/20:3(8Z,11Z,14Z)-O(5,6)); PA(i-15:0/20:4(5E,8Z,12Z,14Z)-OH(11R)); PA(i-15:0/20:4(5Z,7E,11Z,14Z)-OH(9)); PA(i-15:0/20:4(5Z,8Z,10E,14Z)-OH(12S)); PA(i-15:0/20:4(5Z,8Z,11Z,13E)+=O(15)); PA(i-15:0/20:4(5Z,8Z,11Z,13E)-OH(15S)); PA(i-15:0/20:4(5Z,8Z,11Z,14Z)-OH(16R)); PA(i-15:0/20:4(5Z,8Z,11Z,14Z)-OH(17)); PA(i-15:0/20:4(5Z,8Z,11Z,14Z)-OH(18R)); PA(i-15:0/20:4(5Z,8Z,11Z,14Z)-OH(19S)); PA(i-15:0/20:4(5Z,8Z,11Z,14Z)-OH(20)); PA(i-15:0/20:4(6E,8Z,11Z,13E)-2OH(5S,15S)); PA(i-15:0/20:4(6E,8Z,11Z,14Z)+=O(5)); PA(i-15:0/20:4(6E,8Z,11Z,14Z)-OH(5S)); PA(i-15:0/20:4(6Z,8E,10E,14Z)-2OH(5S,12R)); PA(i-15:0/20:4(7E,9E,11Z,13E)-3OH(5S,6R,15S)); PA(i-15:0/20:4(8Z,11Z,14Z,17Z)-2OH(5S,6R)); PA(i-15:0/20:5(5Z,8Z,10E,14Z,17Z)-OH(12)); PA(i-15:0/20:5(5Z,8Z,11Z,14Z,16E)-OH(18)); PA(i-15:0/20:5(5Z,8Z,11Z,14Z,16E)-OH(18R)); PA(i-15:0/20:5(6E,8Z,11Z,14Z,17Z)-OH(5)); PA(i-15:0/20:5(7Z,9Z,11E,13E,17Z)-3OH(5,6,15)); PA(i-15:0/22:5(4Z,7Z,10Z,13Z,19Z)-O(16,17)); PA(i-15:0/22:6(4Z,7Z,10Z,12E,16Z,19Z)-OH(14)); PA(i-15:0/22:6(4Z,7Z,10Z,13E,15E,19Z)-OH(17)); PA(i-15:0/22:6(4Z,7Z,11E,13Z,15E,19Z)-2OH(10S,17)); PA(i-15:0/22:6(4Z,8Z,10Z,13Z,16Z,19Z)-OH(7)); PA(i-15:0/22:6(5Z,7Z,10Z,13Z,16Z,19Z)-OH(4)); PA(i-15:0/22:6(5Z,8E,10Z,13Z,15E,19Z)-2OH(7S, 17S)); PA(i-15:0/5-iso PGF2VI); PA(i-15:0/6 keto-PGF1alpha); PA(i-15:0/LTE4); PA(i-15:0/PGD1); PA(i-15:0/PGD2); PA(i-15:0/PGE1); PA(i-15:0/PGE2); PA(i-15:0/PGF1alpha); PA(i-15:0/PGF2alpha); PA(i-15:0/PGJ2); PA(i-15:0/TXB2); PA(i-16:0/18:1(12Z)-2OH(9,10)); PA(i-16:0/18:1(12Z)-O(9S,10R)); PA(i-16:0/18:1(9Z)-O(12,13)); PA(i-16:0/18:2(10E,12Z)+=O(9)); PA(i-16:0/18:2(9Z,11E)+=O(13)); PA(i-16:0/18:3(10,12,15)-OH(9)); PA(i-16:0/18:3(9,11,15)-OH(13)); PA(i-16:0/20:3(5Z,11Z,14Z)-O(8,9)); PA(i-16:0/20:3(5Z,8Z,11Z)-O(14R,15S)); PA(i-16:0/20:3(5Z,8Z,14Z)-O(11S,12R)); PA(i-16:0/20:3(6,8,11)-OH(5)); PA(i-16:0/20:3(8Z,11Z,14Z)-2OH(5,6)); PA(i-16:0/20:3(8Z,11Z,14Z)-O(5,6)); PA(i-16:0/20:4(5E,8Z,12Z,14Z)-OH(11R)); PA(i-16:0/20:4(5Z,7E,11Z,14Z)-OH(9)); PA(i-16:0/20:4(5Z,8Z,10E,14Z)-OH(12S)); PA(i-16:0/20:4(5Z,8Z,11Z,13E)+=O(15)); PA(i-16:0/20:4(5Z,8Z,11Z,13E)-OH(15S)); PA(i-16:0/20:4(5Z,8Z,11Z,14Z)-OH(16R)); PA(i-16:0/20:4(5Z,8Z,11Z,14Z)-OH(17)); PA(i-16:0/20:4(5Z,8Z,11Z,14Z)-OH(18R)); PA(i-16:0/20:4(5Z,8Z,11Z,14Z)-OH(19S)); PA(i-16:0/20:4(5Z,8Z,11Z,14Z)-OH(20)); PA(i-16:0/20:4(6E,8Z,11Z,13E)-2OH(5S,15S)); PA(i-16:0/20:4(6E,8Z,11Z,14Z)+=O(5)); PA(i-16:0/20:4(6E,8Z,11Z,14Z)-OH(5S)); PA(i-16:0/20:4(6Z,8E,10E,14Z)-2OH(5S,12R)); PA(i-16:0/20:4(7E,9E,11Z,13E)-3OH(5S,6R,15S)); PA(i-16:0/20:4(8Z,11Z,14Z,17Z)-2OH(5S,6R)); PA(i-16:0/20:5(5Z,8Z,10E,14Z,17Z)-OH(12))